Nicotinate and nicotinamide metabolism in an organism or community that the file does not name
Subsystem of SRR9205558.asm1 (Gibbons-Lab/2021_microbiome_course_data), a genome-scale metabolic model of an organism or community that the file does not name. It holds 3 reactions and 3 genes.
The model file names no subsystems; reactions are grouped by the subsystem or pathway that their identifiers have in BiGG, VMH, KEGG or MetaCyc, so a group may be only a fragment of its pathway.

1. L-aspartate oxidase, EC 1.4.1.21
   L-Aspartate + Nicotinamide adenine dinucleotide => 2 H+ + Iminoaspartate + Nicotinamide adenine dinucleotide - reduced  (cytosol)
   Genes: k141_108_200 or k141_39_9

2. L-aspartate oxidase, EC 1.4.1.21
   L-Aspartate + Nicotinamide adenine dinucleotide phosphate => 2 H+ + Iminoaspartate + Nicotinamide adenine dinucleotide phosphate - reduced  (cytosol)
   Genes: k141_108_200 or k141_39_9

3. NAPRTase (rev), EC 2.4.2.11
   H+ + Nicotinate + 5-Phospho-alpha-D-ribose 1-diphosphate <=> Nicotinate D-ribonucleotide + Diphosphate  (cytosol)
   Genes: k141_106_10